Phenylpropanoid biosynthesis in Lactiplantibacillus plantarum
Subsystem of 1590.4735 (emmamglass/ProbioticsAndWomensHealth), a genome-scale metabolic model of Lactiplantibacillus plantarum. It holds 3 reactions and 3 genes.
The model file names no subsystems; reactions are grouped by the subsystem or pathway that their identifiers have in BiGG, VMH, KEGG or MetaCyc, so a group may be only a fragment of its pathway.
Gene identifiers with a prefix, such as noa:BKM31_32915, appear to be sequence matches in KEGG and can belong to other species.

- beta-D-Glucosyl-2-coumarinate + H2O ⇌ 2-Coumarinate + beta-D-Glucose in the cytosol. Beta-D-Glucosyl-2-Coumarinate Glucohydrolase (EC 3.2.1.21), encoded by noa:BKM31_32915 or now:GBF35_11770.
- 4-Coumarate + H+ → 4-Vinylphenol + CO2 in the cytosol. phenylacrylic acid decarboxylase (EC 4.1.1.-), encoded by mft:XA26_16670.
- Caffeate + H+ → 3,4-Dihydroxystyrene + CO2 in the cytosol. rxn02415 (EC 4.1.1.-), encoded by mft:XA26_16670.